Phenylalanine metabolism in Vibrio fluvialis
Subsystem of 676.375 (emmamglass/ProbioticsAndWomensHealth), a genome-scale metabolic model of Vibrio fluvialis. It holds 20 reactions and 40 genes.
The model file names no subsystems; reactions are grouped by the subsystem or pathway that their identifiers have in BiGG, VMH, KEGG or MetaCyc, so a group may be only a fragment of its pathway.
Identifiers like vfl:AL536_13125 are KEGG genes, often of other species, which seem to stand in for this genome's matching genes.

- Phenylpyruvate + O2 → 2-Hydroxyphenylacetate + CO2 in the cytosol. Phenylpyruvate Dioxygenase (EC 1.13.11.27), encoded by vfl:AL536_13125 or vfl:AL536_10340.
- L-Glutamate + Phenylpyruvate ⇌ 2-Oxoglutarate + L-Phenylalanine in the cytosol. Phenylalanine Transaminase (EC 2.6.1.1, 2.6.1.5, 2.6.1.57), encoded by vfl:AL536_12000 or vfl:AL536_12850 or vfl:AL536_10360 or vfl:AL536_04260 or vfl:AL536_07050.
- O2 + L-Phenylalanine → H2O + CO2 + 2-Phenylacetamide in the cytosol. L-Phenylalanine:Oxygen Oxidoreductase (Decarboxylating) (EC 1.11.1.21, 1.11.1.7, 1.13.12.9), encoded by vfl:AL536_14035.
- 2-Phenylacetamide + H2O + H+ ⇌ NH3 + PACT in the cytosol. 2-phenylacetamide amidohydrolase (EC 3.5.1.4), encoded by vei:Veis_0353 or vfl:AL536_03520 or lagg:B0E33_10030.
- PACT + ATP + CoA → PPi + AMP + 2 H+ + Phenylacetyl-CoA in the cytosol. Phenylacetate-Coa Ligase (EC 6.2.1.30), encoded by dalk:DSCA_28400 or dba:Dbac_1405 or hmi:soil367_10315 or dwd:DSCW_47150.
- 2 Chinone + Phenylacetyl-CoA + H2O ⇌ Phenylglyoxylyl-CoA + 2 Quinol in the cytosol. phenylacetyl-CoA:quinone oxidoreductase (EC 1.17.5.1), encoded by tmz:Tmz1t_0200 or azd:CDA09_15515 or rpd:RPD_1508 or tcl:Tchl_0105.
- H2O + Phenylglyoxylyl-CoA → Benzoylformate + CoA + H+ in the cytosol. phenylglyoxylyl-CoA hydrolase (EC 3.1.2.25), encoded by tmz:Tmz1t_0200 or azd:CDA09_15515 or rpd:RPD_1508 or tcl:Tchl_0105.
- NADPH + O2 + H+ + Phenylacetyl-CoA → 2-(1,2-Epoxy-1,2-dihydrophenyl)acetyl-CoA + H2O + NADP in the cytosol. Phenylacetyl-Coa:Oxygen Oxidoreductase (1,2-Epoxidizing) (EC 1.14.13.149), encoded by rup:DTQ70_04770 or fco:FCOL_08190 or nob:CW736_01000.
- alpha-Tolualdehyde + H2O + NAD ⇌ NADH + H+ + PACT in the cytosol. Aldehyde Dehydrogenase (Phenylacetaldehyde, Nad) (EC 1.2.1.39, 1.2.1.5), encoded by mich:FJK98_03890.
- Tetrahydrobiopterin + O2 + L-Phenylalanine → H2O + L-Tyrosine + Dihydrobiopterin in the cytosol. L-Phenylalanine,Tetrahydrobiopterin:Oxygen Oxidoreductase (4-Hydroxylating) (EC 1.14.16.1), encoded by vfl:AL536_01460.
- (E)-Cinnamate + NADH + H+ ⇌ Phenylpropanoate + NAD in the cytosol. Phenylpropanoate:NAD+ delta2-oxidoreductase (EC 1.3.1.31), encoded by cdrk:B9W14_03570.
- Hippurate + H2O ⇌ Benzoate + Glycine in the cytosol. N-Benzoylglycine amidohydrolase (EC 3.5.1.32), encoded by cgd:CR3_2898 or vpe:Varpa_0257 or adk:Alide2_0169 or acra:BSY15_969 or ptx:ABW99_17030.
- (3S)-3-Hydroxyadipyl-CoA + NAD ⇌ NADH + H+ + 3-Oxoadipyl-CoA in the cytosol. 3-Hydroxyadipyl-Coa Dehydrogenase (EC 1.1.1.157, 1.1.1.35), encoded by vfl:AL536_15880 or vfl:AL536_20400.
- Succinyl-CoA + Acetyl-CoA ⇌ 3-Oxoadipyl-CoA + CoA in the cytosol. Succinyl-CoA:acetyl-CoA C-acyltransferase (EC 2.3.1.-, 2.3.1.16, 2.3.1.174), encoded by vfl:AL536_15885 or vfl:AL536_20395.
- (3S)-3-Hydroxyadipyl-CoA ⇌ 5-Carboxy-2-pentenoyl-CoA + H2O in the cytosol. 2,3-Dehydroadipyl-Coa Hydratase (EC 4.2.1.17), encoded by vfl:AL536_15880 or dex:HWD60_13890 or anx:ACH33_09500 or vfl:AL536_20400.
- (5Z)-7-carboxy-3-oxohept-5-enoyl-CoA + CoA ⇌ Acetyl-CoA + 5-Carboxy-2-pentenoyl-CoA in the cytosol. 3-oxo-5,6-dehydrosuberyl-CoA thiolase (EC 2.3.1.16), encoded by aalg:AREALGSMS7_02917.
- NAD + CoA + Acetaldehyde ⇌ NADH + Acetyl-CoA + H+ in the cytosol. Acetaldehyde Dehydrogenase (Acetylating) (EC 1.2.1.10), encoded by vfl:AL536_10420.
- Caffeoyl-CoA + S-Adenosyl-L-methionine ⇌ Feruloyl-CoA + S-Adenosyl-homocysteine + H+ in the cytosol. Caffeoyl-CoA O-methyltransferase (EC 2.1.1.104), encoded by ncl:C5F47_05145.
- 2-Oxepin-2(3H)-ylideneacetyl-CoA → 2-(1,2-Epoxy-1,2-dihydrophenyl)acetyl-CoA in the cytosol. 2-(1,2-Epoxy-1,2-Dihydrophenyl)Acetyl-Coa Isomerase (EC 5.3.3.18), encoded by aalg:AREALGSMS7_02917.
- Phenethylamine + H2O + O2 → NH3 + H2O2 + alpha-Tolualdehyde in the cytosol. Aminephen-Rxn.P (EC 1.4.3.21, 1.4.3.4, 1.4.3.6), encoded by exm:U719_08310.